Pathway: Atrazine degradation - Burkholderia multivorans ATCC 17616 (JGI)
KEGG pathway bmu00791
Organism: Burkholderia multivorans ATCC 17616 (JGI) (Prokaryotes > Bacteria > Betaproteobacteria > Burkholderia)
Genes are placed on KEGG's reference pathway by orthology. The organism may not use every step.
Class: Metabolism > Xenobiotics biodegradation and metabolism

[Reactions]
- Urea => CO2. Urea + H2O <=> CO2 + 2 Ammonia (R00131, EC 3.5.1.5). Catalysed by urease subunit alpha: Bmul_2490; urease subunit beta: Bmul_2489; urease subunit gamma: Bmul_2488.
- Urea => Urea-1-carboxylate. ATP + Urea + HCO3- <=> ADP + Orthophosphate + Urea-1-carboxylate (R00774, EC 6.3.4.6). Catalysed by urea/guanidine carboxylase: Bmul_0366.
- Urea => HCO3-. Urea + 2 H2O <=> HCO3- + 2 Ammonia (R13420, EC 3.5.1.5). Catalysed by urease subunit alpha: Bmul_2490; urease subunit beta: Bmul_2489; urease subunit gamma: Bmul_2488.
- ATP + Guanidine + HCO3- <=> ADP + Orthophosphate + Carboxyguanidine (R13626, EC 6.3.4.26). Catalysed by urea/guanidine carboxylase: Bmul_0366.
